Pathway: Purine metabolism - Aeromonas hydrophila subsp. hydrophila ATCC 7966
KEGG pathway aha00230
Organism: Aeromonas hydrophila subsp. hydrophila ATCC 7966 (Prokaryotes > Bacteria > other Gammaproteobacteria > Aeromonas)
The steps and any description are KEGG's general ones. This genome's genes are matched to them by orthology.
Class: Metabolism > Nucleotide metabolism

De novo purine biosynthesis, PRPP + glutamine => IMP (module M00048, complete in this genome):
(1) 5-Phospho-alpha-D-ribose 1-diphosphate + L-Glutamine => 5-Phosphoribosylamine. 5-Phosphoribosylamine + Diphosphate + L-Glutamate <=> L-Glutamine + 5-Phospho-alpha-D-ribose 1-diphosphate + H2O (R01072, EC 2.4.2.14). Catalysed by amidophosphoribosyltransferase: purF (AHA_1870).
(2) 5-Phosphoribosylamine => 5'-Phosphoribosylglycinamide. ATP + 5-Phosphoribosylamine + Glycine <=> ADP + Orthophosphate + 5'-Phosphoribosylglycinamide (R04144, EC 6.3.4.13). Catalysed by phosphoribosylamine---glycine ligase: purD (AHA_0840).
(3) 5'-Phosphoribosylglycinamide => 5'-Phosphoribosyl-N-formylglycinamide. 10-Formyltetrahydrofolate + 5'-Phosphoribosylglycinamide <=> Tetrahydrofolate + 5'-Phosphoribosyl-N-formylglycinamide (R04325, EC 2.1.2.2). Catalysed by phosphoribosylglycinamide formyltransferase 1: purN (AHA_2822). Alternatively: Formate + ATP + 5'-Phosphoribosylglycinamide <=> ADP + Orthophosphate + 5'-Phosphoribosyl-N-formylglycinamide (R06974, EC 6.3.1.21). Catalysed by phosphoribosylglycinamide formyltransferase 2: purT (AHA_2119).
(4) 5'-Phosphoribosyl-N-formylglycinamide => 2-(Formamido)-N1-(5'-phosphoribosyl)acetamidine. ATP + 5'-Phosphoribosyl-N-formylglycinamide + L-Glutamine + H2O <=> ADP + Orthophosphate + 2-(Formamido)-N1-(5'-phosphoribosyl)acetamidine + L-Glutamate (R04463, EC 6.3.5.3). Catalysed by phosphoribosylformylglycinamidine synthase: purL (AHA_1766).
(5) 2-(Formamido)-N1-(5'-phosphoribosyl)acetamidine => Aminoimidazole ribotide. ATP + 2-(Formamido)-N1-(5'-phosphoribosyl)acetamidine <=> ADP + Orthophosphate + Aminoimidazole ribotide (R04208, EC 6.3.3.1). Catalysed by phosphoribosylformylglycinamidine cyclo-ligase: purM (AHA_2821).
(6) Aminoimidazole ribotide => 5-Carboxyamino-1-(5-phospho-D-ribosyl)imidazole. ATP + Aminoimidazole ribotide + HCO3- <=> ADP + Orthophosphate + 5-Carboxyamino-1-(5-phospho-D-ribosyl)imidazole (R07404, EC 6.3.4.18). Catalysed by 5-(carboxyamino)imidazole ribonucleotide synthase: purK (AHA_0069).
(7) 5-Carboxyamino-1-(5-phospho-D-ribosyl)imidazole <=> 1-(5-Phospho-D-ribosyl)-5-amino-4-imidazolecarboxylate (R07405, EC 5.4.99.18). Catalysed by 5-(carboxyamino)imidazole ribonucleotide mutase: purE-1 (AHA_0070), purE-2 (AHA_0263).
(8) 1-(5-Phospho-D-ribosyl)-5-amino-4-imidazolecarboxylate <=> 1-(5'-Phosphoribosyl)-5-amino-4-(N-succinocarboxamide)-imidazole. ATP + 1-(5-Phospho-D-ribosyl)-5-amino-4-imidazolecarboxylate + L-Aspartate <=> ADP + Orthophosphate + 1-(5'-Phosphoribosyl)-5-amino-4-(N-succinocarboxamide)-imidazole (R04591, EC 6.3.2.6). Catalysed by phosphoribosylaminoimidazole-succinocarboxamide synthase: purC (AHA_0898).
(9) 1-(5'-Phosphoribosyl)-5-amino-4-(N-succinocarboxamide)-imidazole <=> 1-(5'-Phosphoribosyl)-5-amino-4-imidazolecarboxamide. 1-(5'-Phosphoribosyl)-5-amino-4-(N-succinocarboxamide)-imidazole <=> Fumarate + 1-(5'-Phosphoribosyl)-5-amino-4-imidazolecarboxamide (R04559, EC 4.3.2.2). Catalysed by adenylosuccinate lyase: purB (AHA_1413).
(10) 1-(5'-Phosphoribosyl)-5-amino-4-imidazolecarboxamide => 1-(5'-Phosphoribosyl)-5-formamido-4-imidazolecarboxamide. 10-Formyltetrahydrofolate + 1-(5'-Phosphoribosyl)-5-amino-4-imidazolecarboxamide <=> Tetrahydrofolate + 1-(5'-Phosphoribosyl)-5-formamido-4-imidazolecarboxamide (R04560, EC 2.1.2.3). Catalysed by phosphoribosylaminoimidazolecarboxamide formyltransferase / IMP cyclohydrolase: purH (AHA_0841).
(11) 1-(5'-Phosphoribosyl)-5-formamido-4-imidazolecarboxamide <=> IMP. IMP + H2O <=> 1-(5'-Phosphoribosyl)-5-formamido-4-imidazolecarboxamide (R01127, EC 3.5.4.10). Catalysed by phosphoribosylaminoimidazolecarboxamide formyltransferase / IMP cyclohydrolase: purH.

Adenine ribonucleotide degradation, AMP => Urate (module M00958, complete in this genome):
(1) AMP => IMP. Reaction R00181. No gene is listed for this step.
(2) IMP => Inosine. IMP + H2O <=> Inosine + Orthophosphate (R01126, EC 3.1.3.5, 3.1.3.-). Catalysed by 5'-nucleotidase: AHA_1916, AHA_3155; 5'-nucleotidase: AHA_2654; 5'/3'-nucleotidase: surE (AHA_0826); 5'-nucleotidase / UDP-sugar diphosphatase: AHA_1008; GMP/IMP 5'-nucleotidase: AHA_0582.
(3) From the substrate of step 1: AMP => Adenosine. AMP + H2O <=> Adenosine + Orthophosphate (R00183, EC 3.1.3.5). Catalysed by 5'-nucleotidase: AHA_1916, AHA_3155; 5'-nucleotidase: AHA_2654; 5'/3'-nucleotidase: surE; 5'-nucleotidase / UDP-sugar diphosphatase: AHA_1008.
(4) Adenosine => Inosine. Adenosine + H2O <=> Inosine + Ammonia (R01560, EC 3.5.4.4). Catalysed by adenosine deaminase: add-1 (AHA_0273); purine-nucleoside/S-methyl-5'-thioadenosine phosphorylase / adenosine deaminase: AHA_4072.
(5) Inosine <=> Hypoxanthine. Inosine + Orthophosphate <=> Hypoxanthine + alpha-D-Ribose 1-phosphate (R01863, EC 2.4.2.1). Catalysed by purine-nucleoside phosphorylase: xapA (AHA_0958); purine-nucleoside phosphorylase: deoD-1 (AHA_3010), deoD-2 (AHA_3687); purine-nucleoside/S-methyl-5'-thioadenosine phosphorylase / adenosine deaminase: AHA_4072; purine/pyrimidine-nucleoside phosphorylase: AHA_2139.
(6) Hypoxanthine => Xanthine. Hypoxanthine + NAD+ + H2O <=> Xanthine + NADH + H+ (R01768, EC 1.17.1.4). Catalysed by xanthine dehydrogenase molybdenum-binding subunit: AHA_2177; xanthine dehydrogenase FAD-binding subunit: AHA_2178; xanthine dehydrogenase iron-sulfur-binding subunit: AHA_2179.
(7) Xanthine => Urate. Xanthine + NAD+ + H2O <=> Urate + NADH + H+ (R02103, EC 1.17.1.4). Catalysed by xanthine dehydrogenase molybdenum-binding subunit: AHA_2177; xanthine dehydrogenase FAD-binding subunit: AHA_2178; xanthine dehydrogenase iron-sulfur-binding subunit: AHA_2179.

Guanine ribonucleotide biosynthesis, IMP => GDP,GTP (module M00050, complete in this genome):
(1) IMP => Xanthosine 5'-phosphate. IMP + NAD+ + H2O <=> Xanthosine 5'-phosphate + NADH + H+ (R01130, EC 1.1.1.205). Catalysed by IMP dehydrogenase: guaB (AHA_1989).
(2) Xanthosine 5'-phosphate => GMP. ATP + Xanthosine 5'-phosphate + Ammonia <=> AMP + Diphosphate + GMP (R01230, EC 6.3.5.2). Catalysed by GMP synthase (glutamine-hydrolysing): AHA_1990. Alternatively: ATP + Xanthosine 5'-phosphate + L-Glutamine + H2O <=> AMP + Diphosphate + GMP + L-Glutamate (R01231, EC 6.3.5.2). Catalysed by GMP synthase (glutamine-hydrolysing): AHA_1990.
(3) GMP <=> GDP. ATP + GMP <=> ADP + GDP (R00332, EC 2.7.4.8). Catalysed by guanylate kinase: AHA_0041.
(4) GDP <=> GTP. ATP + GDP <=> ADP + GTP (R00330, EC 2.7.4.6). Catalysed by nucleoside-diphosphate kinase: AHA_1755.

Adenine ribonucleotide biosynthesis, IMP => ADP,ATP (module M00049, complete in this genome):
(1) IMP => N6-(1,2-Dicarboxyethyl)-AMP. GTP + IMP + L-Aspartate <=> GDP + Orthophosphate + N6-(1,2-Dicarboxyethyl)-AMP (R01135, EC 6.3.4.4). Catalysed by adenylosuccinate synthase: purA (AHA_3113).
(2) N6-(1,2-Dicarboxyethyl)-AMP => AMP. N6-(1,2-Dicarboxyethyl)-AMP <=> Fumarate + AMP (R01083, EC 4.3.2.2). Catalysed by adenylosuccinate lyase: purB.
(3) AMP <=> ADP. ATP + AMP <=> 2 ADP (R00127, EC 2.7.4.3). Catalysed by adenylate kinase: AHA_2489.
(4) ADP <=> ATP. ATP + NDP <=> ADP + Nucleoside triphosphate (R00331, EC 2.7.4.6). Catalysed by nucleoside-diphosphate kinase: AHA_1755.

Deoxyribonucleotide biosynthesis, ADP/GDP/CDP/UDP => dATP/dGTP/dCTP/dUTP (module M00053, complete in this genome):
(1) ADP => dADP. dADP + Thioredoxin disulfide + H2O <=> Thioredoxin + ADP (R02017, EC 1.17.4.1). Catalysed by ribonucleoside-diphosphate reductase alpha chain: AHA_0870, nrdA (AHA_2333); ribonucleoside-diphosphate reductase beta chain: nrdB (AHA_2334).
(2) dADP <=> dATP. ATP + dADP <=> ADP + dATP (R01137, EC 2.7.4.6). Catalysed by nucleoside-diphosphate kinase: AHA_1755.
(3) New starting compound: GDP => dGDP. dGDP + Thioredoxin disulfide + H2O <=> GDP + Thioredoxin (R02019, EC 1.17.4.1). Catalysed by ribonucleoside-diphosphate reductase alpha chain: AHA_0870, nrdA; ribonucleoside-diphosphate reductase beta chain: nrdB.
(4) dGDP <=> dGTP. ATP + dGDP <=> ADP + dGTP (R01857, EC 2.7.4.6). Catalysed by nucleoside-diphosphate kinase: AHA_1755.
(5) New starting compound: CDP => dCDP. dCDP + Thioredoxin disulfide + H2O <=> Thioredoxin + CDP (R02024, EC 1.17.4.1). Catalysed by ribonucleoside-diphosphate reductase alpha chain: AHA_0870, nrdA; ribonucleoside-diphosphate reductase beta chain: nrdB.
(6) dCDP => dCTP. ATP + dCDP <=> ADP + dCTP (R02326, EC 2.7.4.6). Catalysed by nucleoside-diphosphate kinase: AHA_1755.
(7) New starting compound: UDP => dUDP. dUDP + Thioredoxin disulfide + H2O <=> Thioredoxin + UDP (R02018, EC 1.17.4.1). Catalysed by ribonucleoside-diphosphate reductase alpha chain: AHA_0870, nrdA; ribonucleoside-diphosphate reductase beta chain: nrdB.
(8) dUDP => dUTP. ATP + dUDP <=> ADP + dUTP (R02331, EC 2.7.4.6). Catalysed by nucleoside-diphosphate kinase: AHA_1755.

Guanine ribonucleotide degradation, GMP => Urate (module M00959, complete in this genome):
(1) GMP => Guanosine. GMP + H2O <=> Guanosine + Orthophosphate (R01227, EC 3.1.3.5, 3.1.3.-). Catalysed by 5'-nucleotidase: AHA_1916, AHA_3155; 5'-nucleotidase: AHA_2654; 5'/3'-nucleotidase: surE; 5'-nucleotidase / UDP-sugar diphosphatase: AHA_1008; GMP/IMP 5'-nucleotidase: AHA_0582.
(2) Guanosine <=> Guanine. Guanosine + Orthophosphate <=> Guanine + alpha-D-Ribose 1-phosphate (R02147, EC 2.4.2.1). Catalysed by purine-nucleoside phosphorylase: xapA; purine-nucleoside phosphorylase: deoD-1, deoD-2; purine-nucleoside/S-methyl-5'-thioadenosine phosphorylase / adenosine deaminase: AHA_4072; purine/pyrimidine-nucleoside phosphorylase: AHA_2139.
(3) Guanine => Xanthine. Guanine + H2O <=> Xanthine + Ammonia (R01676, EC 3.5.4.3). Catalysed by guanine deaminase: AHA_2175, AHA_1630.
(4) Xanthine => Urate. Reaction R02103 (AHA_2177, AHA_2178, AHA_2179), as in step 7 of module M00958.

Further reactions:
  D-Ribose 5-phosphate => 5-Phospho-alpha-D-ribose 1-diphosphate. ATP + D-Ribose 5-phosphate <=> AMP + 5-Phospho-alpha-D-ribose 1-diphosphate (R01049, EC 2.7.6.1). Catalysed by ribose-phosphate pyrophosphokinase: AHA_3154.
  1-(5'-Phosphoribosyl)-5-amino-4-imidazolecarboxamide <=> 5-Amino-4-imidazolecarboxyamide. 1-(5'-Phosphoribosyl)-5-amino-4-imidazolecarboxamide + Diphosphate <=> 5-Amino-4-imidazolecarboxyamide + 5-Phospho-alpha-D-ribose 1-diphosphate (R04378, EC 2.4.2.7). Catalysed by adenine phosphoribosyltransferase: apt (AHA_2210).
  AMP => Adenine. AMP + H2O <=> Adenine + D-Ribose 5-phosphate (R00182, EC 3.2.2.4). Catalysed by pyrimidine/purine-5'-nucleotide nucleosidase: AHA_1154.
  Adenine => Hypoxanthine. Adenine + H2O <=> Hypoxanthine + Ammonia (R01244, EC 3.5.4.2). Catalysed by adenine deaminase: add-2 (AHA_2653).
  Hypoxanthine => IMP. IMP + Diphosphate <=> Hypoxanthine + 5-Phospho-alpha-D-ribose 1-diphosphate (R01132, EC 2.4.2.8). Catalysed by hypoxanthine phosphoribosyltransferase: hpt (AHA_3546).
  Adenine <=> Deoxyadenosine. Deoxyadenosine + Orthophosphate <=> Adenine + 2-Deoxy-D-ribose 1-phosphate (R02557, EC 2.4.2.1). Catalysed by purine-nucleoside phosphorylase: xapA; purine-nucleoside phosphorylase: deoD-1, deoD-2.
  dAMP <=> dADP. ATP + dAMP <=> ADP + dADP (R01547, EC 2.7.4.3). Catalysed by adenylate kinase: AHA_2489.
  dAMP <=> Deoxyadenosine. dAMP + H2O <=> Deoxyadenosine + Orthophosphate (R02088, EC 3.1.3.5, 3.1.3.89). Catalysed by 5'-nucleotidase: AHA_1916, AHA_3155; 5'-nucleotidase: AHA_2654; 5'/3'-nucleotidase: surE; 5'-deoxynucleotidase: AHA_2008; 5'-nucleotidase / UDP-sugar diphosphatase: AHA_1008.
  Deoxyadenosine => Deoxyinosine. Deoxyadenosine + H2O <=> Deoxyinosine + Ammonia (R02556, EC 3.5.4.4). Catalysed by adenosine deaminase: add-1.
  Deoxyinosine <=> Hypoxanthine. Deoxyinosine + Orthophosphate <=> Hypoxanthine + 2-Deoxy-D-ribose 1-phosphate (R02748, EC 2.4.2.1). Catalysed by purine-nucleoside phosphorylase: xapA; purine-nucleoside phosphorylase: deoD-1, deoD-2.
  AMP <=> Adenine. AMP + Diphosphate <=> Adenine + 5-Phospho-alpha-D-ribose 1-diphosphate (R00190, EC 2.4.2.7). Catalysed by adenine phosphoribosyltransferase: apt.
  Inosine <=> IMP. ATP + Inosine <=> ADP + IMP (R01131, EC 2.7.1.73). Catalysed by inosine kinase: AHA_2486.
  Adenosine <=> Adenine. Adenosine + Orthophosphate <=> Adenine + alpha-D-Ribose 1-phosphate (R01561, EC 2.4.2.1). Catalysed by purine-nucleoside phosphorylase: xapA; purine-nucleoside phosphorylase: deoD-1, deoD-2; purine-nucleoside/S-methyl-5'-thioadenosine phosphorylase / adenosine deaminase: AHA_4072; purine/pyrimidine-nucleoside phosphorylase: AHA_2139.
  Xanthine => Xanthosine 5'-phosphate. Xanthosine 5'-phosphate + Diphosphate <=> Xanthine + 5-Phospho-alpha-D-ribose 1-diphosphate (R02142, EC 2.4.2.22, 2.4.2.8). Catalysed by hypoxanthine phosphoribosyltransferase: hpt; xanthine phosphoribosyltransferase: gpt (AHA_3424).
  Xanthosine 5'-phosphate => Xanthosine. Xanthosine 5'-phosphate + H2O <=> Xanthosine + Orthophosphate (R02719, EC 3.1.3.5). Catalysed by 5'-nucleotidase: AHA_1916, AHA_3155; 5'-nucleotidase: AHA_2654; 5'/3'-nucleotidase: surE; 5'-nucleotidase / UDP-sugar diphosphatase: AHA_1008.
  Xanthosine <=> Xanthine. Xanthosine + Orthophosphate <=> Xanthine + alpha-D-Ribose 1-phosphate (R02297, EC 2.4.2.1). Catalysed by purine-nucleoside phosphorylase: xapA; purine-nucleoside phosphorylase: deoD-1, deoD-2; purine/pyrimidine-nucleoside phosphorylase: AHA_2139.
  Carbamoyl phosphate => HCO3- + Ammonia. ATP + Ammonia + HCO3- <=> ADP + Carbamoyl phosphate + H2O (R00150, EC 2.7.2.2). Catalysed by carbamate kinase: arcC-1 (AHA_2165), arcC-2 (AHA_4092).
  P1,P4-Bis(5'-adenosyl)tetraphosphate => ADP. P1,P4-Bis(5'-adenosyl)tetraphosphate + H2O <=> 2 ADP (R00125, EC 3.6.1.41). Catalysed by bis(5'-nucleosyl)-tetraphosphatase (symmetrical): AHA_0940.
  ATP => AMP. ATP + H2O <=> AMP + Diphosphate (R00087, EC 3.6.1.9). Catalysed by nucleoside triphosphate diphosphatase: AHA_0819.
  ATP => 3',5'-Cyclic AMP. ATP <=> 3',5'-Cyclic AMP + Diphosphate (R00089, EC 4.6.1.1). Catalysed by adenylate cyclase, class 1: cyaA (AHA_0470); adenylate cyclase, class 2: AHA_2412.
  3',5'-Cyclic AMP => AMP. 3',5'-Cyclic AMP + H2O <=> AMP (R00191, EC 3.1.4.53). Catalysed by 3',5'-cyclic-AMP phosphodiesterase: AHA_3763.
  ATP => dATP. ATP + Formate <=> dATP + CO2 + H2O (R11634, EC 1.1.98.6). Catalysed by ribonucleoside-triphosphate reductase (formate): nrdD (AHA_1231).
  GMP => IMP. IMP + Ammonia + NADP+ <=> GMP + NADPH + H+ (R01134, EC 1.7.1.7). Catalysed by GMP reductase: guaC (AHA_3225).
  GMP <=> Guanosine. ATP + Guanosine <=> ADP + GMP (R01228, EC 2.7.1.73). Catalysed by inosine kinase: AHA_2486.
  Guanine => GMP. GMP + Diphosphate <=> Guanine + 5-Phospho-alpha-D-ribose 1-diphosphate (R01229, EC 2.4.2.22, 2.4.2.8). Catalysed by hypoxanthine phosphoribosyltransferase: hpt; xanthine phosphoribosyltransferase: gpt.
  dGTP => dGMP. dGTP + H2O <=> dGMP + Diphosphate (R01855, EC 3.6.1.-). Catalysed by XTP/dITP diphosphohydrolase: rdgB (AHA_0846).
  dGMP <=> Deoxyguanosine. dGMP + H2O <=> Deoxyguanosine + Orthophosphate (R01968, EC 3.1.3.5, 3.1.3.89). Catalysed by 5'-nucleotidase: AHA_1916, AHA_3155; 5'-nucleotidase: AHA_2654; 5'/3'-nucleotidase: surE; 5'-deoxynucleotidase: AHA_2008; 5'-nucleotidase / UDP-sugar diphosphatase: AHA_1008.
  dGMP <=> dGDP. ATP + dGMP <=> ADP + dGDP (R02090, EC 2.7.4.8). Catalysed by guanylate kinase: AHA_0041.
  N6-Succino-2-amino-2'-deoxyadenylate => dZMP. N6-Succino-2-amino-2'-deoxyadenylate <=> dZMP + Fumarate (R12851, EC 4.3.2.2). Catalysed by adenylosuccinate lyase: purB.
  dZMP => dZDP. dZMP + ATP <=> dZDP + ADP (R12852, EC 2.7.4.8). Catalysed by guanylate kinase: AHA_0041.
  dZDP => dZTP. dZDP + ATP <=> dZTP + ADP (R12853, EC 2.7.4.6). Catalysed by nucleoside-diphosphate kinase: AHA_1755.
  Deoxyguanosine <=> Guanine. Deoxyguanosine + Orthophosphate <=> Guanine + 2-Deoxy-D-ribose 1-phosphate (R01969, EC 2.4.2.1). Catalysed by purine-nucleoside phosphorylase: xapA; purine-nucleoside phosphorylase: deoD-1, deoD-2.
  dGTP => Deoxyguanosine. dGTP + H2O <=> Deoxyguanosine + Triphosphate (R01856, EC 3.1.5.1). Catalysed by dGTPase: AHA_0906.
  GTP => GMP. GTP + H2O <=> GMP + Diphosphate (R00426, EC 3.6.1.9). Catalysed by nucleoside triphosphate diphosphatase: AHA_0819.
  GTP => Guanosine 3'-diphosphate 5'-triphosphate. ATP + GTP <=> AMP + Guanosine 3'-diphosphate 5'-triphosphate (R00429, EC 2.7.6.5). Catalysed by GTP pyrophosphokinase: AHA_0818; GTP diphosphokinase / guanosine-3',5'-bis(diphosphate) 3'-diphosphatase: AHA_0039; GTP pyrophosphokinase: AHA_3012.
  Guanosine 3'-diphosphate 5'-triphosphate <=> Guanosine 3',5'-bis(diphosphate). Guanosine 3'-diphosphate 5'-triphosphate + H2O <=> Guanosine 3',5'-bis(diphosphate) + Orthophosphate (R03409, EC 3.6.1.11, 3.6.1.40). Catalysed by exopolyphosphatase / guanosine-5'-triphosphate,3'-diphosphate pyrophosphatase: AHA_0096, AHA_2830.
  Guanosine 3',5'-bis(diphosphate) <=> GDP. Guanosine 3',5'-bis(diphosphate) + H2O <=> GDP + Diphosphate (R00336, EC 3.1.7.2). Catalysed by GTP diphosphokinase / guanosine-3',5'-bis(diphosphate) 3'-diphosphatase: AHA_0039.
  GTP => 3',5'-Cyclic GMP. GTP <=> 3',5'-Cyclic GMP + Diphosphate (R00434, EC 4.6.1.1). Catalysed by adenylate cyclase, class 1: cyaA; adenylate cyclase, class 2: AHA_2412.
  GTP => dGTP. GTP + Formate <=> dGTP + CO2 + H2O (R11633, EC 1.1.98.6). Catalysed by ribonucleoside-triphosphate reductase (formate): nrdD.
  IDP <=> ITP. ATP + IDP <=> ADP + ITP (R00722, EC 2.7.4.6). Catalysed by nucleoside-diphosphate kinase: AHA_1755.
  ITP => IMP. ITP + H2O <=> IMP + Diphosphate (R00720, EC 3.6.1.66). Catalysed by XTP/dITP diphosphohydrolase: rdgB; nucleoside triphosphate diphosphatase: AHA_0819.
  ADP-ribose => D-Ribose 5-phosphate. ADP-ribose + H2O <=> AMP + D-Ribose 5-phosphate (R01054, EC 3.6.1.13, 3.6.1.-). Catalysed by ADP-ribose diphosphatase: AHA_3765; ADP compounds hydrolase: AHA_0583.
  alpha-D-Ribose 1-phosphate <=> D-Ribose 5-phosphate (R01057, EC 5.4.2.2, 5.4.2.7). Catalysed by phosphoglucomutase: pgm (AHA_1537); phosphopentomutase: deoB (AHA_3688).
  XTP => Xanthosine 5'-phosphate. XTP + H2O <=> Xanthosine 5'-phosphate + Diphosphate (R02720, EC 3.6.1.66). Catalysed by XTP/dITP diphosphohydrolase: rdgB.
  dIDP <=> dITP. ATP + dIDP <=> ADP + dITP (R03530, EC 2.7.4.6). Catalysed by nucleoside-diphosphate kinase: AHA_1755.
  dITP => 2'-Deoxyinosine 5'-phosphate. dITP + H2O <=> 2'-Deoxyinosine 5'-phosphate + Diphosphate (R03531, EC 3.6.1.66). Catalysed by XTP/dITP diphosphohydrolase: rdgB.
  2',3'-Cyclic AMP => 3'-AMP. 2',3'-Cyclic AMP + H2O <=> 3'-AMP (R03537, EC 3.1.4.16). Catalysed by 2',3'-cyclic-nucleotide 2'-phosphodiesterase / 3'-nucleotidase: AHA_0559.
  3'-AMP => Adenosine. 3'-AMP + H2O <=> Adenosine + Orthophosphate (R01562, EC 3.1.3.6). Catalysed by 2',3'-cyclic-nucleotide 2'-phosphodiesterase / 3'-nucleotidase: AHA_0559; 5'/3'-nucleotidase: surE.
  2',3'-Cyclic GMP => Guanosine 3'-phosphate. 2',3'-Cyclic GMP + H2O <=> Guanosine 3'-phosphate (R05135, EC 3.1.4.16). Catalysed by 2',3'-cyclic-nucleotide 2'-phosphodiesterase / 3'-nucleotidase: AHA_0559.
  Guanosine 3'-phosphate => Guanosine. Guanosine 3'-phosphate + H2O <=> Guanosine + Orthophosphate (R02148, EC 3.1.3.6). Catalysed by 2',3'-cyclic-nucleotide 2'-phosphodiesterase / 3'-nucleotidase: AHA_0559; 5'/3'-nucleotidase: surE.
  Sulfate => Adenylyl sulfate. ATP + Sulfate <=> Diphosphate + Adenylyl sulfate (R00529, EC 2.7.7.4). Catalysed by sulfate adenylyltransferase subunit 1: AHA_3566; sulfate adenylyltransferase subunit 2: AHA_3567.
  Adenylyl sulfate => 3'-Phosphoadenylyl sulfate. ATP + Adenylyl sulfate <=> ADP + 3'-Phosphoadenylyl sulfate (R00509, EC 2.7.1.25). Catalysed by adenylylsulfate kinase: cysC (AHA_3564).

Modules complete in this genome:
  De novo purine biosynthesis, PRPP + glutamine => IMP (M00048)
  Adenine ribonucleotide biosynthesis, IMP => ADP,ATP (M00049)
  Guanine ribonucleotide biosynthesis, IMP => GDP,GTP (M00050)
  Deoxyribonucleotide biosynthesis, ADP/GDP/CDP/UDP => dATP/dGTP/dCTP/dUTP (M00053)
  PRPP biosynthesis, ribose-5P => PRPP (M00005)
  Guanine ribonucleotide degradation, GMP => Urate (M00959)
  Adenine ribonucleotide degradation, AMP => Urate (M00958)
